Pathway: Biosynthesis of secondary metabolites - Rhodococcus sp. M8-50 (part 1 of 2)
KEGG pathway rhos01110
Organism: Rhodococcus sp. M8-50 (Prokaryotes > Bacteria > Actinomycetota > Rhodococcus)
Derived from the reference map by orthology, which does not show that the pathway is active here.
Only part of this genome's gene assignments is listed here.
Class: Pathway map

Valine/isoleucine biosynthesis, pyruvate => valine / 2-oxobutanoate => isoleucine (module M00019, complete in this genome):
Step 1: Pyruvate <=> (S)-2-Acetolactate. (S)-2-Acetolactate + CO2 <=> 2 Pyruvate (R00226, EC 2.2.1.6). Catalysed by acetolactate synthase I/III small subunit: ilvN (QWW67_06100).
Step 2: (S)-2-Acetolactate <=> 3-Hydroxy-3-methyl-2-oxobutanoic acid (R05071, EC 1.1.1.86). Catalysed by ketol-acid reductoisomerase: ilvC (QWW67_06095).
Step 3: 3-Hydroxy-3-methyl-2-oxobutanoic acid <=> (R)-2,3-Dihydroxy-3-methylbutanoate. (R)-2,3-Dihydroxy-3-methylbutanoate + NADP+ <=> 3-Hydroxy-3-methyl-2-oxobutanoic acid + NADPH + H+ (R04440, EC 1.1.1.86). Catalysed by ketol-acid reductoisomerase: ilvC.
- Alternative to steps 2-3: (S)-2-Acetolactate => (R)-2,3-Dihydroxy-3-methylbutanoate. (R)-2,3-Dihydroxy-3-methylbutanoate + NADP+ <=> (S)-2-Acetolactate + NADPH + H+ (R04439, EC 1.1.1.86). Catalysed by ketol-acid reductoisomerase: ilvC.
Step 4: (R)-2,3-Dihydroxy-3-methylbutanoate <=> 3-Methyl-2-oxobutanoic acid. (R)-2,3-Dihydroxy-3-methylbutanoate <=> 3-Methyl-2-oxobutanoic acid + H2O (R04441, EC 4.2.1.9). Catalysed by dihydroxy-acid dehydratase: ilvD (QWW67_06115), ilvD (QWW67_13485).
Step 5: 3-Methyl-2-oxobutanoic acid <=> L-Valine. L-Valine + 2-Oxoglutarate <=> 3-Methyl-2-oxobutanoic acid + L-Glutamate (R01214, EC 2.6.1.42). Catalysed by branched-chain amino acid aminotransferase: QWW67_05330.
Step 6: New starting compound: 2-Oxobutanoate <=> (S)-2-Aceto-2-hydroxybutanoate. Pyruvate + 2-Oxobutanoate <=> (S)-2-Aceto-2-hydroxybutanoate + CO2 (R08648, EC 2.2.1.6). Catalysed by acetolactate synthase I/III small subunit: ilvN.
Step 7: (S)-2-Aceto-2-hydroxybutanoate <=> (R)-3-Hydroxy-3-methyl-2-oxopentanoate (R05069, EC 1.1.1.86). Catalysed by ketol-acid reductoisomerase: ilvC.
Step 8: (R)-3-Hydroxy-3-methyl-2-oxopentanoate <=> (R)-2,3-Dihydroxy-3-methylpentanoate. (R)-2,3-Dihydroxy-3-methylpentanoate + NADP+ <=> (R)-3-Hydroxy-3-methyl-2-oxopentanoate + NADPH + H+ (R05068, EC 1.1.1.86). Catalysed by ketol-acid reductoisomerase: ilvC.
Step 9: (R)-2,3-Dihydroxy-3-methylpentanoate <=> (S)-3-Methyl-2-oxopentanoic acid. (R)-2,3-Dihydroxy-3-methylpentanoate <=> (S)-3-Methyl-2-oxopentanoic acid + H2O (R05070, EC 4.2.1.9). Catalysed by dihydroxy-acid dehydratase: ilvD.
Step 10: (S)-3-Methyl-2-oxopentanoic acid <=> L-Isoleucine. L-Isoleucine + 2-Oxoglutarate <=> (S)-3-Methyl-2-oxopentanoic acid + L-Glutamate (R02199, EC 2.6.1.42). Catalysed by branched-chain amino acid aminotransferase: QWW67_05330.

Histidine biosynthesis, PRPP => histidine (module M00026, complete in this genome):
Step 1: 5-Phospho-alpha-D-ribose 1-diphosphate <=> 1-(5-Phospho-D-ribosyl)-ATP. 1-(5-Phospho-D-ribosyl)-ATP + Diphosphate <=> ATP + 5-Phospho-alpha-D-ribose 1-diphosphate (R01071, EC 2.4.2.17). Catalysed by ATP phosphoribosyltransferase: hisG (QWW67_03395).
Step 2: 1-(5-Phospho-D-ribosyl)-ATP <=> Phosphoribosyl-AMP. Reaction R04035.
Step 3: Phosphoribosyl-AMP <=> 5-(5-Phospho-D-ribosylaminoformimino)-1-(5-phosphoribosyl)-imidazole-4-carboxamide. Phosphoribosyl-AMP + H2O <=> 5-(5-Phospho-D-ribosylaminoformimino)-1-(5-phosphoribosyl)-imidazole-4-carboxamide (R04037, EC 3.5.4.19). Catalysed by phosphoribosyl-AMP cyclohydrolase: hisI (QWW67_04630).
Step 4: 5-(5-Phospho-D-ribosylaminoformimino)-1-(5-phosphoribosyl)-imidazole-4-carboxamide <=> N-(5'-Phospho-D-1'-ribulosylformimino)-5-amino-1-(5''-phospho-D-ribosyl)-4-imidazolecarboxamide. Reaction R04640.
Step 5: N-(5'-Phospho-D-1'-ribulosylformimino)-5-amino-1-(5''-phospho-D-ribosyl)-4-imidazolecarboxamide <=> D-erythro-1-(Imidazol-4-yl)glycerol 3-phosphate. N-(5'-Phospho-D-1'-ribulosylformimino)-5-amino-1-(5''-phospho-D-ribosyl)-4-imidazolecarboxamide + L-Glutamine <=> D-erythro-1-(Imidazol-4-yl)glycerol 3-phosphate + 1-(5'-Phosphoribosyl)-5-amino-4-imidazolecarboxamide + L-Glutamate (R04558, EC 4.3.2.10). Catalysed by imidazole glycerol-phosphate synthase subunit HisF: hisF (QWW67_04635); imidazole glycerol-phosphate synthase subunit HisH: hisH (QWW67_04655).
Step 6: D-erythro-1-(Imidazol-4-yl)glycerol 3-phosphate <=> 3-(Imidazol-4-yl)-2-oxopropyl phosphate. D-erythro-1-(Imidazol-4-yl)glycerol 3-phosphate <=> 3-(Imidazol-4-yl)-2-oxopropyl phosphate + H2O (R03457, EC 4.2.1.19). Catalysed by imidazoleglycerol-phosphate dehydratase: hisB (QWW67_04670).
Step 7: 3-(Imidazol-4-yl)-2-oxopropyl phosphate <=> L-Histidinol phosphate. L-Histidinol phosphate + 2-Oxoglutarate <=> 3-(Imidazol-4-yl)-2-oxopropyl phosphate + L-Glutamate (R03243, EC 2.6.1.9). Catalysed by histidinol-phosphate aminotransferase: QWW67_04675, hisC (QWW67_19020).
Step 8: L-Histidinol phosphate <=> L-Histidinol. L-Histidinol phosphate + H2O <=> L-Histidinol + Orthophosphate (R03013, EC 3.1.3.15). Catalysed by histidinol-phosphatase: hisN (QWW67_06575).
Step 9: L-Histidinol <=> L-Histidinal. L-Histidinol + NAD+ <=> L-Histidinal + NADH + H+ (R03012, EC 1.1.1.23). Catalysed by histidinol dehydrogenase: hisD (QWW67_04680).
Step 10: L-Histidinal <=> L-Histidine. L-Histidinal + H2O + NAD+ <=> L-Histidine + NADH + H+ (R01163, EC 1.1.1.23). Catalysed by histidinol dehydrogenase: hisD.

C5 isoprenoid biosynthesis, non-mevalonate pathway (module M00096, complete in this genome):
Step 1: D-Glyceraldehyde 3-phosphate + Pyruvate <=> 1-Deoxy-D-xylulose 5-phosphate. Pyruvate + D-Glyceraldehyde 3-phosphate <=> 1-Deoxy-D-xylulose 5-phosphate + CO2 (R05636, EC 2.2.1.7). Catalysed by 1-deoxy-D-xylulose-5-phosphate synthase: dxs (QWW67_02030).
Step 2: 1-Deoxy-D-xylulose 5-phosphate <=> 2-C-Methyl-D-erythritol 4-phosphate. 2-C-Methyl-D-erythritol 4-phosphate + NADP+ <=> 1-Deoxy-D-xylulose 5-phosphate + NADPH + H+ (R05688, EC 1.1.1.267). Catalysed by 1-deoxy-D-xylulose-5-phosphate reductoisomerase: dxr (QWW67_01275).
Step 3: 2-C-Methyl-D-erythritol 4-phosphate <=> 4-(Cytidine 5'-diphospho)-2-C-methyl-D-erythritol. 2-C-Methyl-D-erythritol 4-phosphate + CTP <=> 4-(Cytidine 5'-diphospho)-2-C-methyl-D-erythritol + Diphosphate (R05633, EC 2.7.7.60). Catalysed by 2-C-methyl-D-erythritol 4-phosphate cytidylyltransferase: ispD (QWW67_20975).
Step 4: 4-(Cytidine 5'-diphospho)-2-C-methyl-D-erythritol <=> 2-Phospho-4-(cytidine 5'-diphospho)-2-C-methyl-D-erythritol. Reaction R05634.
Step 5: 2-Phospho-4-(cytidine 5'-diphospho)-2-C-methyl-D-erythritol <=> 2-C-Methyl-D-erythritol 2,4-cyclodiphosphate. 2-Phospho-4-(cytidine 5'-diphospho)-2-C-methyl-D-erythritol <=> 2-C-Methyl-D-erythritol 2,4-cyclodiphosphate + CMP (R05637, EC 4.6.1.12). Catalysed by 2-C-methyl-D-erythritol 2,4-cyclodiphosphate synthase: ispF (QWW67_20980).
Step 6: 2-C-Methyl-D-erythritol 2,4-cyclodiphosphate <=> 1-Hydroxy-2-methyl-2-butenyl 4-diphosphate. 2-C-Methyl-D-erythritol 2,4-cyclodiphosphate + 2 Reduced ferredoxin <=> 1-Hydroxy-2-methyl-2-butenyl 4-diphosphate + H2O + 2 Oxidized ferredoxin (R08689, EC 1.17.7.1). Catalysed by (E)-4-hydroxy-3-methylbut-2-enyl-diphosphate synthase: ispG (QWW67_01285). Alternatively: 1-Hydroxy-2-methyl-2-butenyl 4-diphosphate + H2O + Oxidized flavodoxin <=> 2-C-Methyl-D-erythritol 2,4-cyclodiphosphate + Reduced flavodoxin (R10859, EC 1.17.7.3). Catalysed by (E)-4-hydroxy-3-methylbut-2-enyl-diphosphate synthase: ispG.
Step 7: 1-Hydroxy-2-methyl-2-butenyl 4-diphosphate <=> Isopentenyl diphosphate. Reaction R05884.
Step 8: Isopentenyl diphosphate <=> Dimethylallyl diphosphate (R01123, EC 5.3.3.2). Catalysed by isopentenyl-diphosphate Delta-isomerase: idi (QWW67_07485).

Shikimate pathway, phosphoenolpyruvate + erythrose-4P => chorismate (module M00022, complete in this genome):
Step 1: Phosphoenolpyruvate + D-Erythrose 4-phosphate <=> 2-Dehydro-3-deoxy-D-arabino-heptonate 7-phosphate. Reaction R01826.
Step 2: 2-Dehydro-3-deoxy-D-arabino-heptonate 7-phosphate <=> 3-Dehydroquinate. 2-Dehydro-3-deoxy-D-arabino-heptonate 7-phosphate <=> 3-Dehydroquinate + Orthophosphate (R03083, EC 4.2.3.4). Catalysed by 3-dehydroquinate synthase: aroB (QWW67_02695).
Step 3: 3-Dehydroquinate <=> 3-Dehydroshikimate. 3-Dehydroquinate <=> 3-Dehydroshikimate + H2O (R03084, EC 4.2.1.10). Catalysed by 3-dehydroquinate dehydratase II: aroQ (QWW67_15555).
Step 4: 3-Dehydroshikimate <=> Shikimate. Reaction R02413.
Step 5: Shikimate <=> Shikimate 3-phosphate. Reaction R02412.
Step 6: Shikimate 3-phosphate <=> 5-O-(1-Carboxyvinyl)-3-phosphoshikimate. Phosphoenolpyruvate + Shikimate 3-phosphate <=> Orthophosphate + 5-O-(1-Carboxyvinyl)-3-phosphoshikimate (R03460, EC 2.5.1.19). Catalysed by 3-phosphoshikimate 1-carboxyvinyltransferase: aroA (QWW67_06865).
Step 7: 5-O-(1-Carboxyvinyl)-3-phosphoshikimate <=> Chorismate. 5-O-(1-Carboxyvinyl)-3-phosphoshikimate <=> Chorismate + Orthophosphate (R01714, EC 4.2.3.5). Catalysed by chorismate synthase: aroC (QWW67_02685).

Glyoxylate cycle (module M00012, complete in this genome):
Step 1: Acetyl-CoA + Oxaloacetate <=> Citrate. Citrate + CoA <=> Acetyl-CoA + H2O + Oxaloacetate (R00351, EC 2.3.3.1). Catalysed by citrate synthase: QWW67_23770.
Step 2: Citrate <=> cis-Aconitate. Citrate <=> cis-Aconitate + H2O (R01325, EC 4.2.1.3). Catalysed by aconitate hydratase A / 2-methylisocitrate dehydratase: acnA (QWW67_03080).
Step 3: cis-Aconitate <=> Isocitrate. Isocitrate <=> cis-Aconitate + H2O (R01900, EC 4.2.1.3). Catalysed by aconitate hydratase A / 2-methylisocitrate dehydratase: acnA.
Step 4: Isocitrate <=> Glyoxylate. Isocitrate <=> Succinate + Glyoxylate (R00479, EC 4.1.3.1). Catalysed by isocitrate/methylisocitrate lyase: aceA (QWW67_09540).
Step 5: Acetyl-CoA + Glyoxylate => (S)-Malate. Reaction R00472 or R00473 then R10612.
Step 6: (S)-Malate <=> Oxaloacetate. Reaction R00342.

dTDP-L-Rha biosynthesis, Glc-1P => dTDP-L-Rha (module M00793, complete in this genome):
Step 1: D-Glucose 1-phosphate <=> dTDP-glucose. dTTP + D-Glucose 1-phosphate <=> Diphosphate + dTDP-glucose (R02328, EC 2.7.7.24). Catalysed by glucose-1-phosphate thymidylyltransferase: rfbA (QWW67_18915).
Step 2: dTDP-glucose <=> dTDP-4-oxo-6-deoxy-D-glucose. dTDP-glucose <=> dTDP-4-oxo-6-deoxy-D-glucose + H2O (R06513, EC 4.2.1.46). Catalysed by dTDP-glucose 4,6-dehydratase: rfbB (QWW67_18920).
Step 3: dTDP-4-oxo-6-deoxy-D-glucose <=> dTDP-4-dehydro-beta-L-rhamnose (R06514, EC 5.1.3.13). Catalysed by dTDP-4-dehydrorhamnose 3,5-epimerase: rfbC (QWW67_18910), rfbC (QWW67_25085).
Step 4: dTDP-4-dehydro-beta-L-rhamnose <=> dTDP-L-rhamnose. dTDP-L-rhamnose + NADP+ <=> dTDP-4-dehydro-beta-L-rhamnose + NADPH + H+ (R02777, EC 1.1.1.133). Catalysed by dTDP-4-dehydrorhamnose reductase: rfbD (QWW67_07020).

Leucine biosynthesis, 2-oxoisovalerate => 2-oxoisocaproate (module M00432, complete in this genome):
Step 1: 3-Methyl-2-oxobutanoic acid + Acetyl-CoA <=> alpha-Isopropylmalate. alpha-Isopropylmalate + CoA <=> Acetyl-CoA + 3-Methyl-2-oxobutanoic acid + H2O (R01213, EC 2.3.3.13). Catalysed by 2-isopropylmalate synthase: leuA (QWW67_20030).
Step 2: alpha-Isopropylmalate <=> (2R,3S)-3-Isopropylmalate. alpha-Isopropylmalate <=> 2-Isopropylmaleate + H2O (R03968, EC 4.2.1.33). Catalysed by 3-isopropylmalate/(R)-2-methylmalate dehydratase large subunit: leuC (QWW67_06030); 3-isopropylmalate/(R)-2-methylmalate dehydratase small subunit: leuD (QWW67_06025). Then: (2R,3S)-3-Isopropylmalate <=> 2-Isopropylmaleate + H2O (R04001, EC 4.2.1.33). Catalysed by 3-isopropylmalate/(R)-2-methylmalate dehydratase large subunit: leuC; 3-isopropylmalate/(R)-2-methylmalate dehydratase small subunit: leuD.
Step 3: (2R,3S)-3-Isopropylmalate => 4-Methyl-2-oxopentanoate. Reaction R04426 then R01652.

Siroheme biosynthesis, glutamyl-tRNA => siroheme (module M00846, partly present):
Step 1: L-Glutamyl-tRNA(Glu) <=> (S)-4-Amino-5-oxopentanoate. Reaction R04109.
Step 2: (S)-4-Amino-5-oxopentanoate <=> 5-Aminolevulinate. 5-Aminolevulinate <=> (S)-4-Amino-5-oxopentanoate (R02272, EC 5.4.3.8). Catalysed by glutamate-1-semialdehyde 2,1-aminomutase: hemL (QWW67_08990).
Step 3: 5-Aminolevulinate <=> Porphobilinogen. 2 5-Aminolevulinate <=> Porphobilinogen + 2 H2O (R00036, EC 4.2.1.24). Catalysed by porphobilinogen synthase: hemB (QWW67_09045).
Step 4: Porphobilinogen <=> Hydroxymethylbilane. 4 Porphobilinogen + H2O <=> Hydroxymethylbilane + 4 Ammonia (R00084, EC 2.5.1.61). Catalysed by hydroxymethylbilane synthase: hemC (QWW67_09055).
Step 5: Hydroxymethylbilane <=> Uroporphyrinogen III. Reaction R03165.
Step 6: Uroporphyrinogen III <=> Precorrin 2. 2 S-Adenosyl-L-methionine + Uroporphyrinogen III <=> 2 S-Adenosyl-L-homocysteine + Precorrin 2 (R03194, EC 2.1.1.107). Catalysed by uroporphyrin-III C-methyltransferase / precorrin-2 dehydrogenase / sirohydrochlorin ferrochelatase: cobA (QWW67_01340).
Step 7: Precorrin 2 <=> Sirohydrochlorin. Precorrin 2 + NAD+ <=> Sirohydrochlorin + NADH + H+ (R03947, EC 1.3.1.76). Catalysed by uroporphyrin-III C-methyltransferase / precorrin-2 dehydrogenase / sirohydrochlorin ferrochelatase: cobA.
Step 8: Sirohydrochlorin <=> Siroheme. Siroheme + 2 H+ <=> Fe2+ + Sirohydrochlorin (R02864, EC 4.99.1.4). Catalysed by uroporphyrin-III C-methyltransferase / precorrin-2 dehydrogenase / sirohydrochlorin ferrochelatase: cobA.

Heme biosynthesis, plants and bacteria, glutamate => heme (module M00121, partly present):
Step 1: L-Glutamate <=> L-Glutamyl-tRNA(Glu). tRNA(Glu) + L-Glutamate + ATP <=> L-Glutamyl-tRNA(Glu) + Diphosphate + AMP (R05578, EC 6.1.1.17). Catalysed by glutamyl-tRNA synthetase: gltX (QWW67_06065), gluQRS (QWW67_19250).
Step 2: L-Glutamyl-tRNA(Glu) <=> (S)-4-Amino-5-oxopentanoate. Reaction R04109.
Step 3: (S)-4-Amino-5-oxopentanoate <=> 5-Aminolevulinate. Reaction R02272 (hemL), as in step 2 of module M00846.
Step 4: 5-Aminolevulinate <=> Porphobilinogen. Reaction R00036 (hemB), as in step 3 of module M00846.
Step 5: Porphobilinogen <=> Hydroxymethylbilane. Reaction R00084 (hemC), as in step 4 of module M00846.
Step 6: Hydroxymethylbilane <=> Uroporphyrinogen III. Reaction R03165.
Step 7: Uroporphyrinogen III <=> Coproporphyrinogen III. Uroporphyrinogen III <=> Coproporphyrinogen III + 4 CO2 (R03197, EC 4.1.1.37). Catalysed by uroporphyrinogen decarboxylase: hemE (QWW67_02070).
Step 8: Coproporphyrinogen III <=> Protoporphyrinogen IX. Reaction R03220 or R06895.
Step 9: Protoporphyrinogen IX => Protoporphyrin. Reaction R03222 or R09489 or R12605.
Step 10: Protoporphyrin <=> Heme. Reaction R00310.

Trehalose biosynthesis, D-glucose-1P => trehalose (module M00565, partly present):
Step 1: D-Glucose 1-phosphate <=> ADP-glucose. ATP + D-Glucose 1-phosphate <=> Diphosphate + ADP-glucose (R00948, EC 2.7.7.27). Catalysed by glucose-1-phosphate adenylyltransferase: glgC (QWW67_26330).
Step 2: ADP-glucose <=> Amylose. Reaction R02421.
Step 3: Amylose <=> Starch (R02110, EC 2.4.1.18). Catalysed by 1,4-alpha-glucan branching enzyme: glgB (QWW67_00065).
Step 4: Starch <=> Maltodextrin. Starch + n H2O <=> (n+1) Maltodextrin (R11261, EC 3.2.1.68). Catalysed by isoamylase: glgX (QWW67_04835), glgX (QWW67_06295).
Step 5: Maltodextrin <=> 1-alpha-D-[(1->4)-alpha-D-Glucosyl](n-1)-alpha-D-glucopyranoside (R01824, EC 5.4.99.15). Catalysed by (1->4)-alpha-D-glucan 1-alpha-D-glucosylmutase: treY (QWW67_04840).
Step 6: 1-alpha-D-[(1->4)-alpha-D-Glucosyl](n-1)-alpha-D-glucopyranoside <=> alpha,alpha-Trehalose. 1-alpha-D-[(1->4)-alpha-D-Glucosyl](n-1)-alpha-D-glucopyranoside + H2O <=> alpha,alpha-Trehalose + Maltodextrin (R11256, EC 3.2.1.141). Catalysed by maltooligosyltrehalose trehalohydrolase: treZ (QWW67_04930).

Ornithine-ammonia cycle (module M00978, partly present):
Step 1: Ammonia <=> L-Glutamine. ATP + L-Glutamate + Ammonia <=> ADP + Orthophosphate + L-Glutamine (R00253, EC 6.3.1.2). Catalysed by glutamine synthetase: glnA (QWW67_05375).
Step 2: L-Glutamine <=> Carbamoyl phosphate. 2 ATP + L-Glutamine + HCO3- + H2O <=> 2 ADP + Orthophosphate + L-Glutamate + Carbamoyl phosphate (R00575, EC 6.3.5.5). Catalysed by carbamoyl-phosphate synthase large subunit: carB (QWW67_02775); carbamoyl-phosphate synthase small subunit: carA (QWW67_02770).
Step 3: Carbamoyl phosphate <=> L-Citrulline. Carbamoyl phosphate + L-Ornithine <=> Orthophosphate + L-Citrulline (R01398, EC 2.1.3.3). Catalysed by ornithine carbamoyltransferase: argF (QWW67_03995).
Step 4: L-Citrulline <=> N-(L-Arginino)succinate. Reaction R01954.
Step 5: N-(L-Arginino)succinate <=> L-Arginine. N-(L-Arginino)succinate <=> Fumarate + L-Arginine (R01086, EC 4.3.2.1). Catalysed by argininosuccinate lyase: argH (QWW67_03980).
Step 6: L-Arginine <=> CO2 + Ammonia. Reaction R13308.

Pantothenate biosynthesis, valine/L-aspartate => pantothenate (module M00119, partly present):
Step 1: L-Valine <=> 3-Methyl-2-oxobutanoic acid. Reaction R01214 (QWW67_05330), as in step 5 of module M00019.
Step 2: 3-Methyl-2-oxobutanoic acid <=> 2-Dehydropantoate. 5,10-Methylenetetrahydrofolate + 3-Methyl-2-oxobutanoic acid + H2O <=> Tetrahydrofolate + 2-Dehydropantoate (R01226, EC 2.1.2.11). Catalysed by 3-methyl-2-oxobutanoate hydroxymethyltransferase: panB (QWW67_05440).
Step 3: 2-Dehydropantoate <=> (R)-Pantoate. Reaction R02472.
Step 4: New starting compound: L-Aspartate <=> beta-Alanine. Reaction R00489.
Step 5: (R)-Pantoate + beta-Alanine <=> Pantothenate. ATP + (R)-Pantoate + beta-Alanine <=> AMP + Diphosphate + Pantothenate (R02473, EC 6.3.2.1). Catalysed by pantoate--beta-alanine ligase: panC (QWW67_20840).

Ergothioneine biosynthesis, bacteria, histidine => ergothioneine (module M01062, partly present):
Step 1: L-Glutamate + L-Cysteine => gamma-L-Glutamyl-L-cysteine. ATP + L-Glutamate + L-Cysteine <=> ADP + Orthophosphate + gamma-L-Glutamyl-L-cysteine (R00894, EC 6.3.2.2). Catalysed by glutamate---cysteine ligase: egtA (QWW67_24860).
Step 2: New starting compound: L-Histidine => Hercynine. L-Histidine + 3 S-Adenosyl-L-methionine + H+ <=> Hercynine + 3 S-Adenosyl-L-homocysteine (R01169, EC 2.1.1.44). Catalysed by L-histidine Nalpha-methyltransferase: egtD (QWW67_24875).
Step 3: gamma-L-Glutamyl-L-cysteine + Hercynine => gamma-L-Glutamyl-S-(hercyn-2-yl)-L-cysteine S-oxide. Hercynine + gamma-L-Glutamyl-L-cysteine + Oxygen <=> gamma-L-Glutamyl-S-(hercyn-2-yl)-L-cysteine S-oxide + H2O (R11013, EC 1.14.99.50). Catalysed by gamma-glutamyl hercynylcysteine S-oxide synthase: egtB (QWW67_24865).
Step 4: gamma-L-Glutamyl-S-(hercyn-2-yl)-L-cysteine S-oxide => S-(Hercyn-2-yl)-L-cysteine S-oxide. gamma-L-Glutamyl-S-(hercyn-2-yl)-L-cysteine S-oxide + H2O <=> S-(Hercyn-2-yl)-L-cysteine S-oxide + L-Glutamate (R11021, EC 3.5.1.118). Catalysed by gamma-glutamyl hercynylcysteine S-oxide hydrolase: egtC (QWW67_24870).
Step 5: S-(Hercyn-2-yl)-L-cysteine S-oxide => Ergothioneine. Reaction R11023.

Zeaxanthin biosynthesis, lycopene => beta-carotene => zeaxanthin (module M01045, partly present):
Step 1: Lycopene <=> gamma-Carotene (R05341, EC 5.5.1.19). Catalysed by lycopene beta-cyclase: QWW67_03055.
Step 2: gamma-Carotene <=> beta-Carotene (R03824, EC 5.5.1.19). Catalysed by lycopene beta-cyclase: QWW67_03055.
Step 3: beta-Carotene <=> beta-Cryptoxanthin. Reaction R07558.
Step 4: beta-Cryptoxanthin <=> Zeaxanthin. Reaction R07559.

Further reactions:
- 3-Oxo-OPC8-CoA <=> OPC6-CoA. OPC6-CoA + Acetyl-CoA <=> CoA + 3-Oxo-OPC8-CoA (R07891, EC 2.3.1.16). Catalysed by acetyl-CoA acyltransferase: QWW67_21385.
- 3-Oxo-OPC6-CoA <=> OPC4-CoA. OPC4-CoA + Acetyl-CoA <=> CoA + 3-Oxo-OPC6-CoA (R07895, EC 2.3.1.16). Catalysed by acetyl-CoA acyltransferase: QWW67_21385.
- 3-Oxo-OPC4-CoA <=> (+)-7-Isojasmonic acid CoA. (+)-7-Isojasmonic acid CoA + Acetyl-CoA <=> CoA + 3-Oxo-OPC4-CoA (R07899, EC 2.3.1.16). Catalysed by acetyl-CoA acyltransferase: QWW67_21385.
- 15-cis-Phytoene <=> all-trans-Phytofluene. 15-cis-Phytoene + Acceptor <=> all-trans-Phytofluene + Reduced acceptor (R09692, EC 1.3.99.28, 1.3.99.29, 1.3.99.31). Catalysed by phytoene desaturase: crtI (QWW67_05155).
- all-trans-Phytofluene <=> all-trans-zeta-Carotene. all-trans-Phytofluene + Acceptor <=> all-trans-zeta-Carotene + Reduced acceptor (R04787, EC 1.3.99.28, 1.3.99.29, 1.3.99.31). Catalysed by phytoene desaturase: crtI.
- all-trans-zeta-Carotene <=> all-trans-Neurosporene. all-trans-zeta-Carotene + Reduced acceptor + Oxygen <=> all-trans-Neurosporene + 2 H2O + Acceptor (R04798, EC 1.3.99.26, 1.3.99.28, 1.3.99.31). Catalysed by phytoene desaturase: crtI.
- all-trans-Neurosporene <=> Lycopene. all-trans-Neurosporene + Reduced acceptor + Oxygen <=> Lycopene + Acceptor + 2 H2O (R04800, EC 1.3.99.26, 1.3.99.31). Catalysed by phytoene desaturase: crtI.
- Acetyl-CoA <=> Acetoacetyl-CoA. 2 Acetyl-CoA <=> CoA + Acetoacetyl-CoA (R00238, EC 2.3.1.16, 2.3.1.9). Catalysed by acetyl-CoA C-acetyltransferase: QWW67_19585, QWW67_19855, QWW67_21840, QWW67_23005; acetyl-CoA acyltransferase: QWW67_21385.
- Chorismate <=> Isochorismate (R01717, EC 5.4.4.2). Catalysed by isochorismate synthase: QWW67_22205.
- Isochorismate <=> 2-Succinyl-5-enolpyruvyl-6-hydroxy-3-cyclohexene-1-carboxylate. Isochorismate + 2-Oxoglutarate <=> 2-Succinyl-5-enolpyruvyl-6-hydroxy-3-cyclohexene-1-carboxylate + CO2 (R08165, EC 2.2.1.9). Catalysed by 2-succinyl-5-enolpyruvyl-6-hydroxy-3-cyclohexene-1-carboxylate synthase: menD (QWW67_08820).
- 2-Succinylbenzoate <=> 2-Succinylbenzoyl-CoA. ATP + 2-Succinylbenzoate + CoA <=> AMP + Diphosphate + 2-Succinylbenzoyl-CoA (R04030, EC 6.2.1.26). Catalysed by o-succinylbenzoate---CoA ligase: menE (QWW67_08910).
- Glycolate + Oxygen <=> Glyoxylate + Hydrogen peroxide (R00475, EC 1.1.3.15). Catalysed by glycolate dehydrogenase FAD-linked subunit: QWW67_00360.
- Hydrogen peroxide <=> Oxygen. 2 Hydrogen peroxide <=> Oxygen + 2 H2O (R00009, EC 1.11.1.6). Catalysed by catalase: QWW67_17020.
- Glycine <=> L-Serine. 5,10-Methylenetetrahydrofolate + Glycine + H2O <=> Tetrahydrofolate + L-Serine (R00945, EC 2.1.2.1). Catalysed by glycine hydroxymethyltransferase: glyA (QWW67_25625).
- Glycine <=> Ammonia. Glycine + Tetrahydrofolate + NAD+ <=> 5,10-Methylenetetrahydrofolate + Ammonia + CO2 + NADH + H+ (R01221, EC 1.4.1.27). Catalysed by glycine cleavage system P protein (glycine dehydrogenase): gcvP (QWW67_03770); dihydrolipoyl dehydrogenase: lpdA (QWW67_09635), lpdA (QWW67_12280); glycine cleavage system T protein (aminomethyltransferase): gcvT (QWW67_05335); glycine cleavage system H protein: gcvH (QWW67_03795).
- GTP <=> 2,5-Diamino-6-(5-phospho-D-ribosylamino)pyrimidin-4(3H)-one. GTP + 4 H2O <=> Formate + 2,5-Diamino-6-(5-phospho-D-ribosylamino)pyrimidin-4(3H)-one + 2 Orthophosphate (R00425, EC 3.5.4.25). Catalysed by 3,4-dihydroxy 2-butanone 4-phosphate synthase / GTP cyclohydrolase II: ribB (QWW67_27530).
- 2,5-Diamino-6-(5-phospho-D-ribosylamino)pyrimidin-4(3H)-one <=> 5-Amino-6-(5'-phosphoribosylamino)uracil. 2,5-Diamino-6-(5-phospho-D-ribosylamino)pyrimidin-4(3H)-one + H2O <=> 5-Amino-6-(5'-phosphoribosylamino)uracil + Ammonia (R03459, EC 3.5.4.26). Catalysed by diaminohydroxyphosphoribosylaminopyrimidine deaminase / 5-amino-6-(5-phosphoribosylamino)uracil reductase: ribD (QWW67_02855).
- 5-Amino-6-(5'-phosphoribosylamino)uracil <=> 5-Amino-6-(5'-phospho-D-ribitylamino)uracil. 5-Amino-6-(5'-phospho-D-ribitylamino)uracil + NADP+ <=> 5-Amino-6-(5'-phosphoribosylamino)uracil + NADPH + H+ (R03458, EC 1.1.1.193). Catalysed by diaminohydroxyphosphoribosylaminopyrimidine deaminase / 5-amino-6-(5-phosphoribosylamino)uracil reductase: ribD.
- D-Ribulose 5-phosphate <=> L-3,4-Dihydroxybutan-2-one 4-phosphate. D-Ribulose 5-phosphate <=> L-3,4-Dihydroxybutan-2-one 4-phosphate + Formate (R07281, EC 4.1.99.12). Catalysed by 3,4-dihydroxy 2-butanone 4-phosphate synthase / GTP cyclohydrolase II: ribB.
- 5-Amino-6-(1-D-ribitylamino)uracil + L-3,4-Dihydroxybutan-2-one 4-phosphate <=> 6,7-Dimethyl-8-(D-ribityl)lumazine. 5-Amino-6-(1-D-ribitylamino)uracil + L-3,4-Dihydroxybutan-2-one 4-phosphate <=> 6,7-Dimethyl-8-(D-ribityl)lumazine + 2 H2O + Orthophosphate (R04457, EC 2.5.1.78). Catalysed by 6,7-dimethyl-8-ribityllumazine synthase: ribH (QWW67_02870).
- D-Fructose 6-phosphate <=> D-Mannose 6-phosphate. D-Mannose 6-phosphate <=> D-Fructose 6-phosphate (R00772, EC 5.3.1.8). Catalysed by mannose-6-phosphate isomerase: manA (QWW67_06960), manA (QWW67_11010).
- D-Mannose 6-phosphate <=> D-Mannose 1-phosphate (R01818, EC 5.4.2.8). Catalysed by phosphomannomutase: QWW67_07310.
- Anthraniloyl-CoA <=> 2-Methylquinolin-4-ol. Anthraniloyl-CoA + 2 Malonyl-CoA <=> 2-Methylquinolin-4-ol + 3 CO2 + 3 CoA (R12049, EC 2.3.1.-). Catalysed by acyl carrier protein: acpM (QWW67_05595).
- Indoleglycerol phosphate <=> Indole. Indoleglycerol phosphate <=> Indole + D-Glyceraldehyde 3-phosphate (R02340, EC 4.2.1.20). Catalysed by tryptophan synthase alpha chain: trpA (QWW67_04570); tryptophan synthase beta chain: QWW67_26615.
- L-Methionine <=> S-Adenosyl-L-methionine. Orthophosphate + Diphosphate + S-Adenosyl-L-methionine <=> ATP + L-Methionine + H2O (R00177, EC 2.5.1.6). Catalysed by S-adenosylmethionine synthetase: metK (QWW67_02805).
- (2S,4S)-4-Hydroxy-2,3,4,5-tetrahydrodipicolinate <=> 2,3,4,5-Tetrahydrodipicolinate. 2,3,4,5-Tetrahydrodipicolinate + NAD+ + H2O <=> (2S,4S)-4-Hydroxy-2,3,4,5-tetrahydrodipicolinate + NADH + H+ (R04198, EC 1.17.1.8). Catalysed by 4-hydroxy-tetrahydrodipicolinate reductase: dapB (QWW67_01505).
- (2S,4S)-4-Hydroxy-2,3,4,5-tetrahydrodipicolinate <=> 2,3,4,5-Tetrahydrodipicolinate. 2,3,4,5-Tetrahydrodipicolinate + NADP+ + H2O <=> (2S,4S)-4-Hydroxy-2,3,4,5-tetrahydrodipicolinate + NADPH + H+ (R04199, EC 1.17.1.8). Catalysed by 4-hydroxy-tetrahydrodipicolinate reductase: dapB.
- LL-2,6-Diaminoheptanedioate <=> meso-2,6-Diaminoheptanedioate (R02735, EC 5.1.1.7). Catalysed by diaminopimelate epimerase: dapF (QWW67_01725).
- meso-2,6-Diaminoheptanedioate <=> L-Lysine. meso-2,6-Diaminoheptanedioate <=> L-Lysine + CO2 (R00451, EC 4.1.1.20). Catalysed by diaminopimelate decarboxylase: lysA (QWW67_28030).
- L-4-Hydroxyphenylglycine + L-Arginine + L-Serine <=> Nocardicin G. 5 ATP + 3 L-4-Hydroxyphenylglycine + L-Arginine + L-Serine + H2O <=> 5 AMP + 5 Diphosphate + Nocardicin G + L-4-Hydroxyphenylglycyl-L-arginine (R10880). Catalysed by MbtH protein: QWW67_21930.
- L-Serine <=> O-Acetyl-L-serine. L-Serine + Acetyl-CoA <=> O-Acetyl-L-serine + CoA (R00586, EC 2.3.1.30). Catalysed by serine O-acetyltransferase: QWW67_25055.
- 1-(2-Carboxyphenylamino)-1-deoxy-D-ribulose 5-phosphate <=> Indoleglycerol phosphate. 1-(2-Carboxyphenylamino)-1-deoxy-D-ribulose 5-phosphate <=> Indoleglycerol phosphate + CO2 + H2O (R03508, EC 4.1.1.48). Catalysed by indole-3-glycerol phosphate synthase: trpC (QWW67_04580).
- Indoleglycerol phosphate <=> L-Tryptophan. L-Serine + Indoleglycerol phosphate <=> L-Tryptophan + D-Glyceraldehyde 3-phosphate + H2O (R02722, EC 4.2.1.20). Catalysed by tryptophan synthase alpha chain: trpA; tryptophan synthase beta chain: QWW67_26615.
- L-Homoserine <=> O-Phospho-L-homoserine. ATP + L-Homoserine <=> ADP + O-Phospho-L-homoserine (R01771, EC 2.7.1.39). Catalysed by homoserine kinase: thrB (QWW67_28045).
- O-Phospho-L-homoserine <=> L-Threonine. O-Phospho-L-homoserine + H2O <=> L-Threonine + Orthophosphate (R01466, EC 4.2.3.1). Catalysed by threonine synthase: thrC (QWW67_28040).
- delta-Carotene <=> alpha-Carotene (R06962, EC 5.5.1.19). Catalysed by lycopene beta-cyclase: QWW67_03055.
- Prephenate <=> Phenylpyruvate. Prephenate <=> Phenylpyruvate + H2O + CO2 (R01373, EC 4.2.1.51). Catalysed by prephenate dehydratase: pheA (QWW67_18340).
- Phenylpyruvate <=> L-Phenylalanine. L-Phenylalanine + 2-Oxoglutarate <=> Phenylpyruvate + L-Glutamate (R00694, EC 2.6.1.9). Catalysed by histidinol-phosphate aminotransferase: QWW67_04675, hisC.
- L-Arogenate <=> L-Phenylalanine. L-Arogenate <=> L-Phenylalanine + H2O + CO2 (R00691, EC 4.2.1.51). Catalysed by prephenate dehydratase: pheA.
- Links Long-chain acyl-[acyl-carrier protein] + Malonyl-[acyl-carrier protein] and Acyl-carrier protein + Long-chain 3-oxoacyl-[acyl-carrier protein]. Long-chain acyl-[acyl-carrier protein] + Malonyl-[acyl-carrier protein] <=> Long-chain 3-oxoacyl-[acyl-carrier protein] + CO2 + Acyl-carrier protein (R13258, EC 2.3.1.293). Catalysed by meromycolic acid 3-oxoacyl-[acyl-carrier protein] synthase I: QWW67_05600.
- Links Very-long-chain acyl-[acyl-carrier protein] + Malonyl-[acyl-carrier protein] and Acyl-carrier protein + Very-long-chain 3-oxoacyl-[acyl-carrier protein]. Very-long-chain acyl-[acyl-carrier protein] + Malonyl-[acyl-carrier protein] <=> Very-long-chain 3-oxoacyl-[acyl-carrier protein] + CO2 + Acyl-carrier protein (R13262, EC 2.3.1.293). Catalysed by meromycolic acid 3-oxoacyl-[acyl-carrier protein] synthase I: QWW67_05600.
- Ultra-long-chain mono-unsaturated acyl-[acyl-carrier protein] + Malonyl-[acyl-carrier protein] <=> Ultra-long-chain mono-unsaturated 3-oxo-fatty acyl-[acyl-carrier protein]. Ultra-long-chain mono-unsaturated acyl-[acyl-carrier protein] + Malonyl-[acyl-carrier protein] <=> Ultra-long-chain mono-unsaturated 3-oxo-fatty acyl-[acyl-carrier protein] + CO2 + Acyl-carrier protein (R13266, EC 2.3.1.293). Catalysed by meromycolic acid 3-oxoacyl-[acyl-carrier protein] synthase I: QWW67_05600.
